Phenylalanine metabolism in Abiotrophia defectiva ATCC 49176
Subsystem of pairedModel_Abiotrophia_defectiva_ATCC_49176_Acidaminococcus_fermentans_DSM_20731 (dwelkie/iJB785-Matlab-2016-PNAS), a genome-scale metabolic model of Abiotrophia defectiva ATCC 49176. It holds 22 reactions and 31 genes.

1. L-arogenate:2-oxoglutarate aminotransferase
   Abiotrophia_defectiva_ATCC_49176_oaa + Abiotrophia_defectiva_ATCC_49176_Largn <=> Abiotrophia_defectiva_ATCC_49176_asp_L + Abiotrophia_defectiva_ATCC_49176_pphn  (cytosol)
   Genes: 592010.4.peg.1099

2. prephenate dehydratase
   Abiotrophia_defectiva_ATCC_49176_h + Abiotrophia_defectiva_ATCC_49176_pphn => Abiotrophia_defectiva_ATCC_49176_h2o + Abiotrophia_defectiva_ATCC_49176_co2 + Abiotrophia_defectiva_ATCC_49176_phpyr  (cytosol)
   Genes: 592010.4.peg.2635

3. 3-deoxy-D-arabino-heptulosonate 7-phosphate synthetase
   Abiotrophia_defectiva_ATCC_49176_h2o + Abiotrophia_defectiva_ATCC_49176_pep + Abiotrophia_defectiva_ATCC_49176_e4p => Abiotrophia_defectiva_ATCC_49176_pi + Abiotrophia_defectiva_ATCC_49176_2dda7p  (cytosol)
   Genes: unknown genes and 592010.4.peg.1314

4. 3-dehydroquinate synthase
   Abiotrophia_defectiva_ATCC_49176_2dda7p => Abiotrophia_defectiva_ATCC_49176_pi + Abiotrophia_defectiva_ATCC_49176_3dhq  (cytosol)
   Genes: 592010.4.peg.97

5. 3-dehydroquinate dehydratase, irreversible
   Abiotrophia_defectiva_ATCC_49176_3dhq => Abiotrophia_defectiva_ATCC_49176_h2o + Abiotrophia_defectiva_ATCC_49176_3dhsk  (cytosol)
   Genes: 592010.4.peg.570

6. shikimate dehydrogenase
   Abiotrophia_defectiva_ATCC_49176_h + Abiotrophia_defectiva_ATCC_49176_nadph + Abiotrophia_defectiva_ATCC_49176_3dhsk <=> Abiotrophia_defectiva_ATCC_49176_nadp + Abiotrophia_defectiva_ATCC_49176_skm  (cytosol)
   Genes: 592010.4.peg.571

7. shikimate kinase
   Abiotrophia_defectiva_ATCC_49176_atp + Abiotrophia_defectiva_ATCC_49176_skm => Abiotrophia_defectiva_ATCC_49176_h + Abiotrophia_defectiva_ATCC_49176_adp + Abiotrophia_defectiva_ATCC_49176_skm5p  (cytosol)
   Genes: 592010.4.peg.1871 or 592010.4.peg.569

8. 3-phosphoshikimate 1-carboxyvinyltransferase
   Abiotrophia_defectiva_ATCC_49176_pep + Abiotrophia_defectiva_ATCC_49176_skm5p <=> Abiotrophia_defectiva_ATCC_49176_pi + Abiotrophia_defectiva_ATCC_49176_3psme  (cytosol)
   Genes: 592010.4.peg.2079

9. chorismate synthase
   Abiotrophia_defectiva_ATCC_49176_3psme => Abiotrophia_defectiva_ATCC_49176_pi + Abiotrophia_defectiva_ATCC_49176_chor  (cytosol)
   Genes: 592010.4.peg.386

10. chorismate mutase
   Abiotrophia_defectiva_ATCC_49176_chor => Abiotrophia_defectiva_ATCC_49176_pphn  (cytosol)
   Genes: 592010.4.peg.2635

11. phenylalanine transaminase
   Abiotrophia_defectiva_ATCC_49176_akg + Abiotrophia_defectiva_ATCC_49176_phe_L <=> Abiotrophia_defectiva_ATCC_49176_glu_L + Abiotrophia_defectiva_ATCC_49176_phpyr  (cytosol)
   Genes: 592010.4.peg.1099 or (592010.4.peg.932 and unknown gene)

12. L-arogenate:2-oxoglutarate aminotransferase
   Acidaminococcus_fermentans_DSM_20731_oaa + Acidaminococcus_fermentans_DSM_20731_Largn <=> Acidaminococcus_fermentans_DSM_20731_asp_L + Acidaminococcus_fermentans_DSM_20731_pphn  (cytosol)
   Genes: 591001.3.peg.180 or 591001.3.peg.1845 or 591001.3.peg.509 or 591001.3.peg.511 or 591001.3.peg.743 or 591001.3.peg.947

13. prephenate dehydratase
   Acidaminococcus_fermentans_DSM_20731_h + Acidaminococcus_fermentans_DSM_20731_pphn => Acidaminococcus_fermentans_DSM_20731_h2o + Acidaminococcus_fermentans_DSM_20731_co2 + Acidaminococcus_fermentans_DSM_20731_phpyr  (cytosol)
   Genes: 591001.3.peg.1593

14. 3-deoxy-D-arabino-heptulosonate 7-phosphate synthetase
   Acidaminococcus_fermentans_DSM_20731_h2o + Acidaminococcus_fermentans_DSM_20731_pep + Acidaminococcus_fermentans_DSM_20731_e4p => Acidaminococcus_fermentans_DSM_20731_pi + Acidaminococcus_fermentans_DSM_20731_2dda7p  (cytosol)
   Genes: unknown gene and g.2555.peg.2048 and g.2555.peg.498

15. 3-dehydroquinate synthase
   Acidaminococcus_fermentans_DSM_20731_2dda7p => Acidaminococcus_fermentans_DSM_20731_pi + Acidaminococcus_fermentans_DSM_20731_3dhq  (cytosol)
   Genes: g.2555.peg.478

16. 3-dehydroquinate dehydratase, irreversible
   Acidaminococcus_fermentans_DSM_20731_3dhq => Acidaminococcus_fermentans_DSM_20731_h2o + Acidaminococcus_fermentans_DSM_20731_3dhsk  (cytosol)
   Genes: g.2555.peg.1499

17. shikimate dehydrogenase
   Acidaminococcus_fermentans_DSM_20731_h + Acidaminococcus_fermentans_DSM_20731_nadph + Acidaminococcus_fermentans_DSM_20731_3dhsk <=> Acidaminococcus_fermentans_DSM_20731_nadp + Acidaminococcus_fermentans_DSM_20731_skm  (cytosol)
   Genes: g.2555.peg.897 or g.2555.peg.1049

18. shikimate kinase
   Acidaminococcus_fermentans_DSM_20731_atp + Acidaminococcus_fermentans_DSM_20731_skm => Acidaminococcus_fermentans_DSM_20731_h + Acidaminococcus_fermentans_DSM_20731_adp + Acidaminococcus_fermentans_DSM_20731_skm5p  (cytosol)
   Genes: 591001.3.peg.1591

19. 3-phosphoshikimate 1-carboxyvinyltransferase
   Acidaminococcus_fermentans_DSM_20731_pep + Acidaminococcus_fermentans_DSM_20731_skm5p <=> Acidaminococcus_fermentans_DSM_20731_pi + Acidaminococcus_fermentans_DSM_20731_3psme  (cytosol)
   Genes: 591001.3.peg.1595

20. chorismate synthase
   Acidaminococcus_fermentans_DSM_20731_3psme => Acidaminococcus_fermentans_DSM_20731_pi + Acidaminococcus_fermentans_DSM_20731_chor  (cytosol)
   Genes: 591001.3.peg.1594

21. chorismate mutase
   Acidaminococcus_fermentans_DSM_20731_chor => Acidaminococcus_fermentans_DSM_20731_pphn  (cytosol)
   Genes: 591001.3.peg.457

22. phenylalanine transaminase
   Acidaminococcus_fermentans_DSM_20731_akg + Acidaminococcus_fermentans_DSM_20731_phe_L <=> Acidaminococcus_fermentans_DSM_20731_glu_L + Acidaminococcus_fermentans_DSM_20731_phpyr  (cytosol)
   Genes: (g.2555.peg.1200 or g.2555.peg.1626) or (unknown gene and g.2555.peg.2004)

Genes: 592010.4.peg.386, 592010.4.peg.1314, 592010.4.peg.97, 592010.4.peg.570, 592010.4.peg.1099, 592010.4.peg.932, 592010.4.peg.2635, 592010.4.peg.2079, 592010.4.peg.571, 592010.4.peg.1871, 592010.4.peg.569, 591001.3.peg.1594, g.2555.peg.2048, g.2555.peg.498, g.2555.peg.478, g.2555.peg.1499, 591001.3.peg.180, 591001.3.peg.1845, 591001.3.peg.509, 591001.3.peg.511, 591001.3.peg.743, 591001.3.peg.947, g.2555.peg.1200, g.2555.peg.1626, g.2555.peg.2004, 591001.3.peg.1593, 591001.3.peg.1595, g.2555.peg.897, g.2555.peg.1049, 591001.3.peg.1591, 591001.3.peg.457